Carbon fixation in photosynthetic organisms in Atopobium minutum 10063974
Subsystem of 997872.3 (emmamglass/ProbioticsAndWomensHealth), a genome-scale metabolic model of Atopobium minutum 10063974. It holds 3 reactions and 12 genes.
The model file names no subsystems; reactions are grouped by the subsystem or pathway that their identifiers have in BiGG, VMH, KEGG or MetaCyc, so a group may be only a fragment of its pathway.
Gene identifiers with a prefix, such as str:Sterm_1467, appear to be sequence matches in KEGG and can belong to other species.

1. Transketolase, Putative, EC 2.2.1.1
   D-fructose-6-phosphate + Glyceraldehyde3-phosphate <-> D-Erythrose4-phosphate + D-Xylulose5-phosphate  (cytosol)
   Genes: str:Sterm_1467 or bprl:CL2_23280 or rto:RTO_02150 or caer:CSV91_04820 or str:Sterm_1468 or ciu:G4D55_01465 or apv:Apar_0129

2. Sedoheptulose 1,7-Bisphosphate D-Glyceraldehyde-3-Phosphate-Lyase, EC 4.1.2.-, 4.1.2.13
   Glycerone-phosphate + D-Erythrose4-phosphate <-> Sedoheptulose 1,7-bisphosphate  (cytosol)
   Genes: ols:Olsu_0682 or ols:Olsu_0112 or egv:EGCR1_11340 or cgo:Corgl_1557

3. D-fructose-6-phosphate D-erythrose-4-phosphate-lyase (adding phosphate, acetyl-phosphate-forming), EC 4.1.2.22
   6-O-phosphonato-beta-D-fructofuranose + Phosphate -> H2O + Acetylphosphate + D-Erythrose4-phosphate  (cytosol)
   Genes: acg:AWM71_03840